Pyrimidine metabolism in Prochlorococcus marinus (strain MIT 9313)
Subsystem of Path2Models BMID000000140492, a genome-scale metabolic model of Prochlorococcus marinus (strain MIT 9313). It holds 42 reactions and 36 genes.
The model assigns no subsystems; reactions are grouped by the KEGG pathway of their KEGG reaction, so a group may be only a fragment of its pathway. Arrows are two-way because the pipeline did not curate directions.

1. ATP:UMP phosphotransferase, EC 2.7.4.14, 2.7.4.22, 2.7.4.25, 2.7.4.4
   UDP + ADP <-> ATP + UMP(2-)  (intracellular)
   Genes: PMT1244 or PMT1689

2. UMP:diphosphate phospho-alpha-D-ribosyltransferase, EC 2.4.2.9
   uracil + 5-phosphoribosyl diphosphate <-> diphosphate(3-) + UMP(2-)  (intracellular)
   Genes: PMT0558 or PMT1445

3. Orotidine-5'-phosphate:diphosphate phospho-alpha-D-ribosyl-transferase, EC 2.4.2.10
   orotate + 5-phosphoribosyl diphosphate <-> diphosphate(3-) + orotidine 5'-phosphate(3-)  (intracellular)
   Genes: PMT1868

4. orotidine-5'-phosphate carboxy-lyase (UMP-forming), EC 4.1.1.23
   H(+) + orotidine 5'-phosphate(3-) <-> CO(2) + UMP(2-)  (intracellular)
   Genes: PMT1402

5. Uridine 5'-monophosphate phosphohydrolase, EC 3.1.3.1, 3.1.3.2, 3.1.3.25, 3.1.3.31, 3.1.3.5, 3.1.4.16
   H2O + UMP(2-) <-> uridine + phosphate  (intracellular)
   Genes: PMT0366

6. Uridine triphosphate pyrophosphohydrolase, EC 3.1.3.31, 3.1.4.1, 3.6.1.19, 3.6.1.23, 3.6.1.8, 3.6.1.9
   H(+) + diphosphate(3-) + UMP(2-) <-> UTP (3-) + H2O  (intracellular)
   Genes: PMT1872 or PMT2211

7. UTP:RNA uridylyltransferase, EC 2.7.7.48, 2.7.7.52, 2.7.7.6
   diphosphate(3-) + A 3'-phosphopolynucleotide <-> UTP (3-) + A 3'-phosphopolynucleotide  (intracellular)
   Genes: PMT1442 or PMT1505 or PMT1506 or PMT1507 or PMT1755

8. polyribonucleotide:phosphate uridylyltransferase, EC 2.7.7.8
   UDP + A 3'-phosphopolynucleotide <-> A 3'-phosphopolynucleotide + phosphate  (intracellular)
   Genes: PMT1377

9. CTP:RNA cytidylyltransferase (DNA-directed), EC 2.7.7.48, 2.7.7.6
   A 3'-phosphopolynucleotide + CTP(3-) <-> diphosphate(3-) + A 3'-phosphopolynucleotide  (intracellular)
   Genes: PMT1442 or PMT1505 or PMT1506 or PMT1507 or PMT1755

10. polyribonucleotide:phosphate cytidylyltransferase, EC 2.7.7.8
   CDP + A 3'-phosphopolynucleotide <-> A 3'-phosphopolynucleotide + phosphate  (intracellular)
   Genes: PMT1377

11. Deoxycytidine triphosphate:DNA deoxynucleotidyltransferase (DNA-directed), EC 2.7.7.7
   diphosphate(3-) + DNA <-> dCTP(3-) + DNA  (intracellular)
   Genes: PMT0001 or PMT0059 or PMT0074 or PMT0386 or PMT0647 or PMT1157 or PMT1989

12. ATP:dCDP phosphotransferase, EC 2.7.4.6
   H(+) + ATP + dCDP <-> dCTP(3-) + ADP  (intracellular)
   Genes: PMT2148

13. dCTP aminohydrolase, EC 3.5.4.13, 3.5.4.14
   H(+) + H2O + dCTP(3-) <-> NH4(+) + dUTP(3-)  (intracellular)
   Genes: PMT1828

14. ATP:dUDP phosphotransferase, EC 2.7.4.6
   H(+) + ATP + dUDP <-> dUTP(3-) + ADP  (intracellular)
   Genes: PMT2148

15. dUTP nucleotidohydrolase, EC 3.6.1.19, 3.6.1.23
   H2O + dUTP(3-) <-> H(+) + diphosphate(3-) + dUMP  (intracellular)
   Genes: PMT1872 or PMT2211

16. 5,10-methylenetetrahydrofolate,NADPH:dUMP C-methyltransferase, EC 2.1.1.148
   H(+) + (6R)-5,10-methylenetetrahydrofolate + dUMP + NADPH <-> dTMP + NADP(+) + (6S)-5,6,7,8-tetrahydrofolate  (intracellular)
   Genes: PMT1550

17. ATP:dTMP phosphotransferase, EC 2.7.4.12, 2.7.4.9
   dTDP + ADP <-> dTMP + ATP  (intracellular)
   Genes: PMT1990

18. Thymidylate 5'-phosphohydrolase, EC 3.1.3.35, 3.1.3.5
   H2O + dTMP <-> thymidine + phosphate  (intracellular)
   Genes: PMT0366

19. NADPH:oxidized-thioredoxin oxidoreductase, EC 1.6.4.5, 1.8.1.9
   H(+) + thioredoxin disulfide + NADPH <-> thioredoxin + NADP(+)  (intracellular)
   Genes: PMT1551

20. 2'-Deoxyuridine 5'-diphosphate:oxidized-thioredoxin 2'-oxidoreductase, EC 1.17.4.1
   thioredoxin + UDP <-> thioredoxin disulfide + H2O + dUDP  (intracellular)
   Genes: PMT0793

21. ATP:dUMP phosphotransferase, EC 2.7.4.14, 2.7.4.22, 2.7.4.25, 2.7.4.4, 2.7.4.9, 2.7.4.-
   dUDP + ADP <-> dUMP + ATP  (intracellular)
   Genes: PMT1990

22. 2'-Deoxycytidine diphosphate:oxidized-thioredoxin 2'-oxidoreductase, EC 1.17.4.1
   thioredoxin + CDP <-> thioredoxin disulfide + H2O + dCDP  (intracellular)
   Genes: PMT0793

23. ATP:dCMP phosphotransferase, EC 2.7.4.14, 2.7.4.25, 2.7.4.-
   dCDP + ADP <-> dCMP(2-) + ATP  (intracellular)
   Genes: PMT1689

24. 2'-Deoxycytidine 5'-monophosphate phosphohydrolase, EC 3.1.3.-, 3.1.3.5
   H2O + dCMP(2-) <-> 2'-deoxycytidine + phosphate  (intracellular)
   Genes: PMT0366

25. dCDP nucleotidohydrolase, EC 3.6.1.12, 3.6.1.15, 3.6.1.19, 3.6.1.6, 3.6.1.9
   H2O + dCDP <-> H(+) + dCMP(2-) + phosphate  (intracellular)
   Genes: PMT1689

26. deoxythymidine triphosphate:DNA deoxynucleotidyltransferase (DNA-directed), EC 2.7.7.7
   diphosphate(3-) + DNA <-> dTTP(3-) + DNA  (intracellular)
   Genes: PMT0001 or PMT0059 or PMT0074 or PMT0386 or PMT0647 or PMT1157 or PMT1989

27. ATP:dTDP phosphotransferase, EC 2.7.4.6
   H(+) + dTDP + ATP <-> dTTP(3-) + ADP  (intracellular)
   Genes: PMT2148

28. CTP aminohydrolase, EC 3.5.4.13
   H(+) + H2O + CTP(3-) <-> UTP (3-) + NH4(+)  (intracellular)
   Genes: PMT1828

29. UTP:ammonia ligase (ADP-forming), EC 6.3.4.2
   2 H(+) + CTP(3-) + ADP + phosphate <-> UTP (3-) + NH4(+) + ATP  (intracellular)
   Genes: PMT2219

30. Cytosine aminohydrolase, EC 3.5.4.1
   H(+) + H2O + cytosine <-> NH4(+) + uracil  (intracellular)
   Genes: PMT0326

31. 5-Methylcytosine aminohydrolase, EC 3.5.4.1
   H(+) + H2O + 5-methylcytosine <-> NH4(+) + thymine  (intracellular)
   Genes: PMT0326

32. ATP:UDP phosphotransferase, EC 2.7.4.6
   H(+) + UDP + ATP <-> UTP (3-) + ADP  (intracellular)
   Genes: PMT2148

33. UTP:L-glutamine amido-ligase (ADP-forming), EC 6.3.4.2
   2 H(+) + CTP(3-) + ADP + L-glutamate + phosphate <-> UTP (3-) + H2O + ATP + L-glutamine zwitterion  (intracellular)
   Genes: PMT2219

34. hydrogen-carbonate:L-glutamine amido-ligase (ADP-forming, carbamate-phosphorylating), EC 6.3.5.5
   H2O + 2 ATP + L-glutamine zwitterion + bicarbonate <-> 2 H(+) + carbamoyl phosphate(2-) + 2 ADP + L-glutamate + phosphate  (intracellular)
   Genes: PMT0653 or PMT0822

35. carbamoyl-phosphate:L-aspartate carbamoyltransferase, EC 2.1.3.2
   H(+) + N-carbamoyl-L-aspartate(2-) + phosphate <-> carbamoyl phosphate(2-) + L-aspartate(1-)  (intracellular)
   Genes: PMT1807

36. (S)-dihydroorotate:fumarate oxidoreductase, EC 1.3.98.1
   orotate + succinate(2-) <-> (S)-dihydroorotate + fumarate(2-)  (intracellular)
   Genes: PMT2094

37. (S)-dihydroorotate amidohydrolase, EC 3.5.2.3
   H2O + (S)-dihydroorotate <-> H(+) + N-carbamoyl-L-aspartate(2-)  (intracellular)
   Genes: PMT0468 or PMT1253

38. (S)-dihydroorotate:quinone oxidoreductase, EC 1.3.5.2
   orotate + a quinol <-> a quinone + (S)-dihydroorotate  (intracellular)
   Genes: PMT2094

39. (S)-dihydroorotate:NAD+ oxidoreductase, EC 1.3.1.14, 1.3.3.2, 1.3.99.11
   H(+) + NADH(2-) + orotate <-> (S)-dihydroorotate + NAD(+)  (intracellular)
   Genes: PMT2094

40. ATP:CDP phosphotransferase, EC 2.7.4.3, 2.7.4.6
   H(+) + CDP + ATP <-> CTP(3-) + ADP  (intracellular)
   Genes: PMT2148

41. ATP:CMP phosphotransferase, EC 2.7.4.14, 2.7.4.25, 2.7.4.3
   CDP + ADP <-> ATP + CMP  (intracellular)
   Genes: PMT1689

42. Cytidine-5'-monophosphate phosphohydrolase, EC 3.1.3.1, 3.1.3.2, 3.1.3.5
   H2O + CMP <-> cytidine + phosphate  (intracellular)
   Genes: PMT0366